SGB_006 (petemeng/metagenomics-best-practices): L-isoleucine biosynthesis II
Organism: an organism or community that the file does not name
19 reactions and 15 genes.

- 2-Oxoglutarate + L-Leucine <=> L-Glutamate + 4MOP in the cytosol. L-Leucine:2-oxoglutarate aminotransferase (EC 2.6.1.6, 2.6.1.42), encoded by SGB_006__k141_12760_2 or SGB_006__k141_36432_2 or SGB_006__k141_54292_2. KEGG R01090; MetaNetX MNXR96229.
- 2-Oxoglutarate + L-Valine <=> L-Glutamate + 3-Methyl-2-oxobutanoate in the cytosol. L-Valine:2-oxoglutarate aminotransferase (EC 2.6.1.6, 2.6.1.42), encoded by SGB_006__k141_12760_2 or SGB_006__k141_36432_2 or SGB_006__k141_54292_2. KEGG R01214; MetaNetX MNXR96230.
- 2-Oxoglutarate + L-Isoleucine <=> L-Glutamate + 3MOP in the cytosol. L-Isoleucine:2-oxoglutarate aminotransferase (EC 2.6.1.6, 2.6.1.42), encoded by SGB_006__k141_12760_2 or SGB_006__k141_36432_2 or SGB_006__k141_54292_2. KEGG R02199; MetaNetX MNXR96228.
- 2,3-Dihydroxy-isovalerate => H2O + 3-Methyl-2-oxobutanoate in the cytosol. 2,3-Dihydroxy-3-methylbutanoate hydro-lyase (EC 4.2.1.9), encoded by SGB_006__k141_38679_1 or SGB_006__k141_46471_1. KEGG R01209; MetaNetX MNXR106867.
- (2R)-2,3-dihydroxy-3-methylbutanoate => H2O + 3-Methyl-2-oxobutanoate in the cytosol. (R)-2,3-Dihydroxy-3-methylbutanoate hydro-lyase (EC 4.2.1.9), encoded by SGB_006__k141_38679_1 or SGB_006__k141_46471_1.
- H+ + 2 Pyruvate => CO2 + ALCTT in the cytosol. pyruvate:pyruvate acetaldehydetransferase (decarboxylating) (EC 2.2.1.6), encoded by SGB_006__k141_16279_8 and (SGB_006__k141_17799_2 or SGB_006__k141_53500_1). KEGG R00006; MetaNetX MNXR106335.
- ALCTT + TPP <=> Pyruvate + 2-Hydroxyethyl-ThPP in the cytosol. 2-Acetolactate pyruvate-lyase (carboxylating) (EC 2.2.1.6), encoded by SGB_006__k141_16279_8 and (SGB_006__k141_17799_2 or SGB_006__k141_53500_1). KEGG R03050; MetaNetX MNXR107912.
- H+ + Pyruvate + TPP => CO2 + 2-Hydroxyethyl-ThPP in the cytosol. pyruvate:thiamin diphosphate acetaldehydetransferase (decarboxylating) (EC 1.2.4.1), encoded by (SGB_006__k141_16279_8 or SGB_006__k141_52449_2) and (SGB_006__k141_17799_2 or SGB_006__k141_53500_1). KEGG R00014; MetaNetX MNXR102428.
- 2-Hydroxyethyl-ThPP + 2-Oxobutyrate <=> TPP + 2-Aceto-2-hydroxybutanoate in the cytosol. (S)-2-Aceto-2-hydroxybutanoate pyruvate-lyase (carboxylating) (EC 2.2.1.6), encoded by SGB_006__k141_16279_8 and (SGB_006__k141_17799_2 or SGB_006__k141_53500_1).
- TPP + (2S)-2-hydroxy-2-methyl-3-oxobutanoate <=> Pyruvate + 2-Hydroxyethyl-ThPP in the cytosol. (S)-2-Acetolactate pyruvate-lyase (carboxylating) (EC 2.2.1.6), encoded by SGB_006__k141_16279_8 and (SGB_006__k141_17799_2 or SGB_006__k141_53500_1).
- H2O + Pyruvate + Acetyl-CoA => H+ + CoA + D-Citramalate in the cytosol. rxn05109 (EC 2.3.3.21), encoded by SGB_006__k141_7650_3. KEGG R07399; MetaNetX MNXR111048.
- D-Citramalate <=> H2O + Citraconate in the cytosol. (R)-2-Methylmalate hydro-lyase (EC 4.2.1.35), encoded by SGB_006__k141_17181_2 and SGB_006__k141_17181_3. KEGG R03896; MetaNetX MNXR108509.
- H2O + Citraconate <=> D-erythro-3-Methylmalate in the cytosol. rxn02751, encoded by SGB_006__k141_17181_2. KEGG R03898; MetaNetX MNXR96730.
- NAD + D-erythro-3-Methylmalate => CO2 + NADH + 2-Oxobutyrate in the cytosol. (2R,3S)-3-methylmalate:NAD+ oxidoreductase (EC 1.1.1.85), encoded by SGB_006__k141_14919_2 or SGB_006__k141_7650_2. KEGG R00994; MetaNetX MNXR106779.
- H+ + Pyruvate + 2-Oxobutyrate => CO2 + 2-Aceto-2-hydroxybutanoate in the cytosol. pyruvate:2-oxobutanoate acetaldehydetransferase (decarboxylating) (EC 2.2.1.6), encoded by SGB_006__k141_16279_8 and (SGB_006__k141_17799_2 or SGB_006__k141_53500_1).
- H+ + NADPH + 2-Aceto-2-hydroxybutanoate <=> NADP + 2,3-Dihydroxy-3-methylvalerate in the cytosol. ketol-acid reductoisomerase (2-Acetolactate) (EC 1.1.1.86), encoded by SGB_006__k141_41887_1.
- 2,3-Dihydroxy-3-methylvalerate => H2O + 3MOP in the cytosol. (R)-2,3-Dihydroxy-3-methylpentanoate hydro-lyase (EC 4.2.1.9), encoded by SGB_006__k141_38679_1 or SGB_006__k141_46471_1.
- 2,3-Dihydroxy-3-methylvalerate => H2O + (R)-2-Oxo-3-methylpentanoate in the cytosol. dihydroxy-acid dehydratase (2,3-dihydroxy-3-methylpentanoate) (EC 4.2.1.9), encoded by SGB_006__k141_38679_1 or SGB_006__k141_46471_1.
- H+ + 2 Pyruvate => CO2 + (2S)-2-hydroxy-2-methyl-3-oxobutanoate in the cytosol. pyruvate:pyruvate acetaldehydetransferase (decarboxylating) (EC 2.2.1.6), encoded by SGB_006__k141_16279_8 and (SGB_006__k141_17799_2 or SGB_006__k141_53500_1).

Genes: SGB_006__k141_16279_8, SGB_006__k141_17799_2, SGB_006__k141_53500_1, SGB_006__k141_52449_2, SGB_006__k141_14919_2, SGB_006__k141_7650_2, SGB_006__k141_12760_2, SGB_006__k141_36432_2, SGB_006__k141_54292_2, SGB_006__k141_38679_1, SGB_006__k141_46471_1, SGB_006__k141_17181_2, SGB_006__k141_17181_3, SGB_006__k141_7650_3, SGB_006__k141_41887_1